Path2Models BMID000000140400: Glyoxylate and dicarboxylate metabolism
Organism: Eubacterium limosum (strain KIST612)
25 reactions and 41 genes.
The model assigns no subsystems; reactions are grouped by the KEGG pathway of their KEGG reaction, so a group may be only a fragment of its pathway. Arrows are two-way because the pipeline did not curate directions.

1. isocitrate hydro-lyase (cis-aconitate-forming), EC 4.2.1.3
   H2O + cis-aconitate(3-) <=> isocitrate(3-)  (intracellular)
   Genes: ELI_3864
   KEGG R01900

2. citrate hydro-lyase (cis-aconitate-forming), EC 4.2.1.3, 4.2.1.4
   H2O + cis-aconitate(3-) <=> citrate  (intracellular)
   Genes: ELI_3864 or MetaCyc_GH0C_3925_MONOMER
   KEGG R01325

3. acetyl-CoA:oxaloacetate C-acetyltransferase (thioester-hydrolysing), EC 2.3.3.1, 2.3.3.3, 4.1.3.7
   H2O + acetyl-CoA(4-) + oxaloacetate <=> H(+) + CoA + citrate  (intracellular)
   Genes: ELI_2243 or MetaCyc_GH0C_2239_MONOMER
   KEGG R00351

4. Acetyl-CoA:acetyl-CoA C-acetyltransferase, EC 2.3.1.16, 2.3.1.9
   CoA + acetoacetyl-CoA(4-) <=> 2 acetyl-CoA(4-)  (intracellular)
   Genes: ELI_0537
   KEGG R00238

5. (3S)-3-carboxy-3-hydroxypropanoyl-CoA glyoxylate-lyase (acetyl-CoA-forming), EC 4.1.3.24
   acetyl-CoA(4-) + glyoxylate <=> (S)-malyl-CoA  (intracellular)
   KEGG R00473

6. (S)-Malate:CoA ligase (ADP-forming), EC 6.2.1.9
   CoA + ATP + (S)-malate <=> (S)-malyl-CoA + ADP + phosphate  (intracellular)
   KEGG R01256

7. L-Glutamate:ammonia ligase (ADP-forming), EC 6.3.1.2
   H(+) + L-glutamine zwitterion + ADP + phosphate <=> NH4(+) + ATP + L-glutamate  (intracellular)
   Genes: ELI_4195 or ELI_4202 or ELI_2455 or MetaCyc_GH0C_4263_MONOMER
   KEGG R00253

8. glycine synthase, EC 1.4.4.2, 1.8.1.4, 2.1.2.10
   glycine + (6S)-5,6,7,8-tetrahydrofolate + NAD(+) <=> NADH(2-) + CO(2) + NH4(+) + (6R)-5,10-methylenetetrahydrofolate  (intracellular)
   Genes: ELI_0243 or ELI_0378 or ELI_0269 or MetaCyc_GH0C_376_MONOMER
   KEGG R01221

9. Formate:NAD+ oxidoreductase, EC 1.2.1.2
   formate + NAD(+) <=> NADH(2-) + CO(2)  (intracellular)
   Genes: ELI_0994 or ELI_3306
   KEGG R00519

10. D-Glycerate:NAD+ 2-oxidoreductase, EC 1.1.1.26, 1.1.1.29, 1.1.1.79, 1.1.1.81
   H(+) + NADH(2-) + 3-hydroxypyruvate <=> D-glycerate + NAD(+)  (intracellular)
   Genes: ELI_2301
   KEGG R01388

11. ATP:(R)-glycerate 3-phosphotransferase, EC 2.7.1.31
   H(+) + 3-phospho-D-glycerate + ADP <=> D-glycerate + ATP  (intracellular)
   Genes: ELI_2621 or MetaCyc_GH0C_2617_MONOMER
   KEGG R01514

12. D-Glycerate:NADP+ 2-oxidoreductase, EC 1.1.1.79, 1.1.1.81, 1.1.1.92
   H(+) + 3-hydroxypyruvate + NADPH <=> D-glycerate + NADP(+)  (intracellular)
   Genes: ELI_2301 or MetaCyc_GH0C_2297_MONOMER
   KEGG R01392

13. (R)-Glycerate:NAD+ oxidoreductase, EC 1.1.1.-, 1.1.1.60
   H(+) + NADH(2-) + 2-hydroxy-3-oxopropanoate <=> D-glycerate + NAD(+)  (intracellular)
   Genes: ELI_1577 or MetaCyc_GH0C_1575_MONOMER
   KEGG R01745

14. (R)-Glycerate:NADP+ oxidoreductase, EC 1.1.1.60
   H(+) + 2-hydroxy-3-oxopropanoate + NADPH <=> D-glycerate + NADP(+)  (intracellular)
   Genes: ELI_1577 or MetaCyc_GH0C_1575_MONOMER
   KEGG R01747

15. glycolate:NADP+ oxidoreductase, EC 1.1.1.26, 1.1.1.79
   H(+) + NADPH + glyoxylate <=> glycolate + NADP(+)  (intracellular)
   Genes: ELI_1953
   KEGG R00465

16. Glycolate:oxygen 2-oxidoreductase, EC 1.1.3.-, 1.1.3.15
   hydrogen peroxide + glyoxylate <=> glycolate + dioxygen  (intracellular)
   Genes: ELI_1953
   KEGG R00475

17. 2-Phosphoglycolate phosphohydrolase, EC 3.1.3.18
   H2O + 2-phosphonatoglycolate(3-) <=> glycolate + phosphate  (intracellular)
   Genes: ELI_0319 or ELI_0365 or ELI_0579 or ELI_0704 or ELI_3623 or ELI_3927 or MetaCyc_GH0C_578_MONOMER or MetaCyc_GH0C_3988_MONOMER
   KEGG R01334

18. Glycolate:NAD+ oxidoreductase, EC 1.1.1.26, 1.1.1.29, 1.1.1.79
   H(+) + NADH(2-) + glyoxylate <=> glycolate + NAD(+)  (intracellular)
   Genes: ELI_1953
   KEGG R00717

19. glycolate:acceptor 2-oxidoreductase, EC 1.1.99.14
   AH2 + glyoxylate <=> glycolate + an oxidized electron acceptor  (intracellular)
   Genes: ELI_1953
   KEGG R00476

20. 1,2-Ethanediol:NAD+ oxidoreductase, EC 1.1.1.77
   H(+) + NADH(2-) + glycolaldehyde <=> ethylene glycol + NAD(+)  (intracellular)
   Genes: ELI_1743
   KEGG R01781

21. (S)-malate:NAD+ oxidoreductase, EC 1.1.1.299, 1.1.1.37, 1.1.1.38
   H(+) + NADH(2-) + oxaloacetate <=> NAD(+) + (S)-malate  (intracellular)
   Genes: MetaCyc_GH0C_2937_MONOMER
   KEGG R00342

22. 5,10-Methylenetetrahydrofolate:glycine hydroxymethyltransferase, EC 2.1.2.1
   (6R)-5,10-methylenetetrahydrofolate + H2O + glycine <=> L-serine + (6S)-5,6,7,8-tetrahydrofolate  (intracellular)
   Genes: ELI_0878 or ELI_3291 or ELI_0269 or MetaCyc_GH0C_876_MONOMER or MetaCyc_GH0C_2163_MONOMER or MetaCyc_GH0C_3356_MONOMER
   KEGG R00945

23. L-Serine:glyoxylate aminotransferase, EC 2.6.1.45
   L-serine + glyoxylate <=> glycine + 3-hydroxypyruvate  (intracellular)
   Genes: ELI_0878 or ELI_3291 or MetaCyc_GH0C_2324_MONOMER
   KEGG R00588

24. 10-Formyltetrahydrofolate amidohydrolase, EC 3.5.1.10
   H2O + 10-formyltetrahydrofolate(2-) <=> H(+) + formate + (6S)-5,6,7,8-tetrahydrofolate  (intracellular)
   KEGG R00944

25. (3R)-3-Hydroxybutanoyl-CoA hydro-lyase, EC 1.1.1.36, 4.2.1.55
   H2O + crotonoyl-CoA(4-) <=> (R)-3-hydroxybutanoyl-CoA(4-)  (intracellular)
   Genes: ELI_0538 or ELI_3773 or MetaCyc_GH0C_537_MONOMER
   KEGG R03027